SRR9274897.asm1 (Gibbons-Lab/2021_microbiome_course_data): genome-scale metabolic model of an organism or community that the file does not name
File SRR9274897.asm1.xml.gz in the GitHub repository Gibbons-Lab/2021_microbiome_course_data.
Description: This model was built with CarveMe version 1.5.1

The model has 2566 reactions, 1573 metabolites and 731 genes. Metabolites by compartment: cytosol 1037, periplasm 268, extracellular space 268.
The model file names no subsystems; reactions are grouped by the subsystem or pathway that their identifiers have in BiGG, VMH, KEGG or MetaCyc, so a group may be only a fragment of its pathway.

Subsystems (reactions, genes):
- Exchange and demand reactions: 264, 0
- Transport, Inner Membrane: 203, 71
- Transport: 154, 81
- Alternate Carbon Metabolism: 135, 117
- Cofactor and Prosthetic Group Biosynthesis: 127, 103
- Nucleotide Salvage Pathway: 120, 57
- Glycerophospholipid metabolism: 104, 15
- PHAs Metabolism: 94, 3
- Transport, Outer Membrane Porin: 83, 2
- Inorganic Ion Transport and Metabolism: 65, 51
- Amino Acid Metabolism: 53, 23
- Cell Envelope Biosynthesis: 48, 36
- Nucleotide Metabolism: 46, 17
- Reactions with no subsystem: 45, 32
- Transport, Outer Membrane: 40, 9
- Transport, extracellular: 38, 30
- Arginine and proline metabolism: 32, 19
- Fatty Acid Metabolism: 32, 11
- Murein Recycling: 30, 16
- Glycolysis / Gluconeogenesis: 29, 49
- Purine and Pyrimidine Biosynthesis: 28, 29
- Methionine Metabolism: 26, 21
- Oxidative Phosphorylation: 23, 32
- Tyrosine, Tryptophan, and Phenylalanine Metabolism: 21, 26
- Pyrimidine metabolism: 21, 7
- Valine, leucine, and isoleucine metabolism: 20, 18
- Folate Metabolism: 19, 21
- Cofactor and Prosthetic Group Metabolism: 19, 22
- Histidine metabolism: 18, 18
- Pyruvate metabolism: 17, 20
- Amino acids and related molecules: 17, 13
- Threonine and Lysine Metabolism: 17, 22
- Cysteine Metabolism: 16, 24
- Membrane Lipid Metabolism: 16, 12
- Transport, solvent extrusion: 16, 6
- Butanoate metabolism: 15, 14
- Nitrogen metabolism: 15, 11
- Glycine and Serine Metabolism: 15, 20
- Pentose phosphate pathway: 15, 20
- Citric Acid Cycle: 14, 14
- Murein Biosynthesis: 13, 6
- Purine metabolism: 12, 6
- Xenobiotic tolerance: 11, 3
- ATP-driven transport: 10, 7
- Starch and sucrose metabolism: 10, 9
- Transport of unknown mechanism: 9, 1
- Alanine and Aspartate Metabolism: 9, 12
- Fructose and mannose metabolism: 8, 8
- Carbohydrate Metabolism: 8, 5
- Carbohydrates and related molecules: 8, 6
- Lipid Metabolism: 8, 5
- Iron uptake and metabolism: 8, 4
- Polyprenyl Metabolism: 8, 4
- Valine, leucine and isoleucine degradation: 8, 7
- Glutamate metabolism: 8, 13
- Metabolite Repair: 8, 2
- Alternate Carbon, Levulinate Metabolism: 7, 2
- Methylglyoxal Metabolism: 7, 10
- Vitamins and Cofactor Biosynthesis: 7, 4
- Nucleotides: 7, 6
- Alternate Carbon and Nitrogen source, Amines and Polyamines Metabolism: 7, 1
- Fatty acid activation: 7, 6
- Central Metabolism: 6, 11
- Nucleotides and nucleic acids: 6, 3
- Transport, ABC system: 6, 6
- Secondary transporters: 6, 6
- Glycine, serine and threonine metabolism: 6, 8
- Aromatic Compound degradation: 6, 3
- Folate biosynthesis: 6, 4
- NAD Metabolism: 6, 4
- Aromatic Compounds Degradation, B Ketoadipate pathway: 5, 0
- Lysine biosynthesis: 5, 5
- Fatty Acid Degradation: 5, 7
- Propanoate metabolism: 5, 4
- Redox Metabolism: 5, 5
- Lysine metabolism: 5, 1
- Galactose metabolism: 5, 4
- Glyoxylate and dicarboxylate metabolism: 5, 5
- Mannan Metabolism: 5, 2
- Lipids: 4, 6
- Selenoamino acid metabolism: 4, 5
- Thiamine metabolism: 4, 3
- Stickland Reaction: 4, 3
- Alginate biosynthesis: 4, 2
- Heavy Metal Tolerance: 4, 2
- Membrane bioenergetics: 4, 5
- Glyoxylate Metabolism: 4, 2
- Sterol Biosynthesis: 4, 1
- Fatty acid synthesis: 4, 6
- TCA cycle: 4, 7
- Terpenoid backbone biosynthesis: 4, 3
- Xylan Metabolism: 4, 2
- Energy Production and Conversion: 4, 3
- Anaplerotic Reactions: 4, 4
- Alternate Carbon, Ascorbate and Aldarate Metabolism: 3, 1
- Riboflavin metabolism: 3, 4
- Other Amino Acid Metabolism: 3, 2
- Sulfur metabolism: 3, 3
- Nicotinate and nicotinamide metabolism: 3, 2
- One carbon pool by folate: 3, 4
- Pyrimidine catabolism: 3, 3
- Inositol phosphate metabolism: 3, 4
- Pantothenate and CoA biosynthesis: 2, 2
- Ubiquinone and other terpenoid-quinone biosynthesis: 2, 1
- Benzoate degradation: 2, 1
- Pentose and glucuronate interconversions: 2, 2
- aminophosphonate metabolism: 2, 2
- Phosphonate and phosphinate metabolism: 2, 2
- Coenzymes and prosthetic groups: 2, 2
- Purine metabolism (De novo): 2, 2
- Phenylalanine, tyrosine and tryptophan biosynthesis: 2, 3
- beta-Alanine metabolism: 2, 3
- Alanine, aspartate and glutamate metabolism: 2, 2
- Oxidoreduction of electron transfer metabolites: 2, 1
- Glucan Metabolism: 2, 2
- Nitrite metabolism: 2, 2
- Channel-type facilitator: 2, 4
- Respiratory chain: 2, 6
- Cell Wall/Membrane/Envelope Metabolism: 2, 2
- Biomass and maintenance functions: 2, 2
- Vitamin B6 metabolism: 2, 1
- Inorganic polyphosphates metabolism: 2, 1
- Aminosugar metabolism: 2, 6
- 1 2 Propanediol Catabolism: 1, 0
- Cofactor and Prosthetic Group Biosynthesis, Thiamine Metabolism: 1, 0
- Aminosugars metabolism: 1, 0
- Alternate Carbon, Butanediol Metabolism: 1, 1
- Vitamins & Cofactor Biosynthesis: 1, 0
- Amino acid metabolism: Cysteine and Methionine metabolism: 1, 1
- IMP Biosynthesis: 1, 2
- Glycerolipid metabolism: 1, 4
- Ubiquinone Biosynthesis: 1, 1
- ARG transport: 1, 1
- Cell Envelope Biosynthesis, Cellulose Metabolism: 1, 1
- Alternate Carbon and Nitrogen source, Nucleotide Metabolism: 1, 0
- Cellulose Metabolism: 1, 1
- Other function: 1, 1
- Alternate Carbon and Nitrogen source, D Amino acids Metabolism: 1, 0
- Pyrimidine Biosynthesis: 1, 1
- Methionine Salvage: 1, 0
- Energy Metabolism: 1, 2
- Phosphate and sulfur: 1, 0
- Cholesterol metabolism: 1, 3
- Vitamin B12 and protoheme metabolism: 1, 1
- Putative Transporters: 1, 0
- Photorespiration/Glyoxylate Degredation: 1, 1
- Alternate Carbon and Nitrogen source, Dipeptide Metabolism: 1, 0
- Calvin cycle/Pentose phosphate pathway: 1, 1
- Glutathione metabolism: 1, 1
- Teichoic acid biosynthesis: 1, 1
- Sulfite metabolism: 1, 0
- Citrate cycle (TCA cycle): 1, 1
- Fatty acid elongation: 1, 5
- Laminarine Metabolism: 1, 2
- Membrane Metabolism: 1, 2
- Photosynthesis: 1, 1
- Cofactor and Prosthetic Group Biosynthesis, Terpenoid backbone biosynthesis: 1, 1
- Cofactor biosynthesis: Folate biosynthesis: 1, 1
- Other: 1, 0
- NO3 transport: 1, 0
- Porphyrin and chlorophyll metabolism: 1, 1
- Gluconeogenesis: 1, 0
- Phenylalanine metabolism: 1, 0
- CoA Biosynthesis: 1, 1
- Translation: 1, 1
- Pyridoxine Metabolism: 1, 1
- Raffinose Metabolism: 1, 1
- ROS Detoxification: 1, 1
- Glycogen and sucrose metabolism: 1, 1
- FUM transport: 1, 1
- Thiamin Biosynthesis: 1, 1
- Tryptophan metabolism: 1, 2

Biomass reaction Biomass reaction: 0.000223 10-Formyltetrahydrofolate + 0.513689 L-Alanine + 0.000223 S-Adenosyl-L-methionine + 0.295792 L-Arginine + 0.241055 L-Asparagine + 0.241055 L-Aspartate + 54.1248 ATP + 0.005205 Calcium + 0.005205 Chloride + 0.000576 Coenzyme A + 0.0001 Co2+ + 0.133508 CTP + 0.000709 Copper + 0.09158 L-Cysteine + 0.026166 DATP + 0.027017 DCTP + 0.027017 DGTP + 0.026166 DTTP + 0.000223 Flavin adenine dinucleotide oxidized + 0.006715 Fe2+ + 0.007808 Iron (Fe3+) + 0.26316 L-Glutamine + 0.26316 L-Glutamate + 0.612638 Glycine + 0.215096 GTP + 48.6015 H2O + 0.094738 L-Histidine + 0.290529 L-Isoleucine + 0.195193 Potassium + 0.450531 L-Leucine + 0.343161 L-Lysine + 0.153686 L-Methionine + 0.008675 Magnesium + 0.000223 5,10-Methylenetetrahydrofolate + 0.000691 Manganese + 0.0001 Menaquinol 8 + 0.001831 Nicotinamide adenine dinucleotide + 0.000447 Nicotinamide adenine dinucleotide phosphate + 0.185265 L-Phenylalanine + 0.221055 L-Proline + 0.000223 Pyridoxal 5'-phosphate + 0.000223 Riboflavin C17H20N4O6 + 0.215792 L-Serine + 0.004338 Sulfate + 0.000223 5,6,7,8-Tetrahydrofolate + 0.000223 Thiamine diphosphate + 0.253687 L-Threonine + 0.056843 L-Tryptophan + 0.137896 L-Tyrosine + 0.1 Undecaprenyl-diphospho-N-acetylmuramoyl-(N-acetylglucosamine)-L-ala-D-glu-meso-2,6-diaminopimeloyl-D-ala-D-ala + 0.144104 UTP + 0.423162 L-Valine + 0.000341 Zinc => 53.95 ADP + 53.95 H+ + 53.9457 Phosphate + 0.773903 Diphosphate